Cardiolipin Biosynthesis CL(10:0/a-13:0/a-21:0/a-25:0) (SMP0179416, PW181108)

Organism: Homo sapiens
Category: Metabolite Pathway / Metabolic

Summary
Cardiolipin (CL) is an important component of the inner mitochondrial membrane where it constitutes about 20% of the total lipid composition. It is essential for the optimal function of numerous enzymes that are involved in mitochondrial energy metabolism (Wikipedia). Cardiolipin biosynthesis occurs mainly in the mitochondria, but there also exists an alternative synthesis route for CDP-diacylglycerol that takes place in the endoplasmic reticulum. This second route may supplement this pathway. All membrane-localized enzymes are coloured dark green in the image. First, dihydroxyacetone phosphate (or glycerone phosphate) from glycolysis is used by the cytosolic enzyme glycerol-3-phosphate dehydrogenase [NAD(+)] to synthesize sn-glycerol 3-phosphate. Second, the mitochondrial outer membrane enzyme glycerol-3-phosphate acyltransferase esterifies an acyl-group to the sn-1 position of sn-glycerol 3-phosphate to form 1-acyl-sn-glycerol 3-phosphate (lysophosphatidic acid or LPA). Third, the enzyme 1-acyl-sn-glycerol-3-phosphate acyltransferase converts LPA into phosphatidic acid (PA or 1,2-diacyl-sn-glycerol 3-phosphate) by esterifying an acyl-group to the sn-2 position of the glycerol backbone. PA is then transferred to the inner mitochondrial membrane to continue cardiolipin synthesis. Fourth, magnesium-dependent phosphatidate cytidylyltransferase catalyzes the conversion of PA into CDP-diacylglycerol. Fifth, CDP-diacylglycerol--glycerol-3-phosphate 3-phosphatidyltransferase synthesizes phosphatidylglycerophosphate (PGP). Sixth, phosphatidylglycerophosphatase and protein-tyrosine phosphatase dephosphorylates PGP to form phosphatidylglycerol (PG). Last, cardiolipin synthase catalyzes the synthesis of cardiolipin by transferring a phosphatidyl group from a second CDP-diacylglycerol to PG. It requires a divalent metal cation cofactor.

Reactions among these elements
1. Dihydroxyacetone phosphate + NADH => Glycerol 3-phosphate + NAD; catalyst: Glycerol-3-phosphate dehydrogenase [NAD(+)], cytoplasmic (GPD1)
2. Decanoyl-CoA + Glycerol 3-phosphate => Coenzyme A + LysoPA(10:0/0:0); catalyst: Glycerol-3-phosphate acyltransferase (GPAM), glycerol-3-phosphate acyltransferase
3. LysoPA(10:0/0:0) + Anteisotridecanoyl-CoA => Coenzyme A + PA(10:0/a-13:0); catalyst: 1-Acyl-sn-glycerol-3-phosphate acyltransferase epsilon

Proteins
Glycerol-3-phosphate dehydrogenase [NAD(+)], cytoplasmic (GPD1, P21695); 1-Acyl-sn-glycerol-3-phosphate acyltransferase epsilon (AGPAT5, Q9NUQ2); Phosphatidate cytidylyltransferase 2 (CDS2, O95674); CDP-diacylglycerol--glycerol-3-phosphate 3-phosphatidyltransferase, mitochondrial (PGS1, Q32NB8); Phosphatidylglycerophosphatase and protein-tyrosine phosphatase 1 (PTPMT1, Q8WUK0); Cardiolipin synthase (CRLS1, Q9UJA2); Glycerol-3-phosphate acyltransferase

Genes in the diagram
GPAM

Metabolites
Anteisotridecanoyl-CoA; CDP-DG(a-21:0/a-25:0); Coenzyme A; Cytidine monophosphate; Cytidine triphosphate; Decanoyl-CoA; Dihydroxyacetone phosphate; Glycerol 3-phosphate; Hydrogen Ion; LysoPA(10:0/0:0); NAD; NADH; PA(10:0/a-13:0); PG(16:0/16:0); Phosphate; Pyrophosphate; Water

References
PMID 16678169, PMID 21173190, PMID 22409430, PMID 18238778, PMID 24549054, PMID 7772607, PMID 14702039, PMID 17974005